One subsystem of bin_038 (David-Lee86/min-com-choc), a genome-scale metabolic model of an organism or community that the file does not name: 4 reactions and 6 genes.

- GMP + H2O → guanosine + phosphate in the cytosol. Guanosine 5'-monophosphate phosphohydrolase, encoded by (bin_038_contig6_2084861_2085811_+) or (bin_038_contig24_5614_6375_-).
- guanosine + H2O → D-ribofuranose + guanine in the cytosol. guanosine hydrolase, encoded by (bin_038_contig6_1790320_1790697_-) or (bin_038_contig6_1789618_1790235_-) or (bin_038_contig41_103431_104396_+).
- H+ + H2O + guanine → ammonium + xanthine in the cytosol. Guanine aminohydrolase, no gene assigned.
- xanthine + NAD+ + H2O ⇌ urate + NADH + H+ in the cytosol. xanthine:NAD+ oxidoreductase, encoded by bin_038_contig6_2368679_2372767_-.

Subsystem: guanosine nucleotides degradation II